Aromatic amino acid degradation in Salmonella enterica subsp. enterica serovar Typhimurium str. LT2
Subsystem of Salmonella_typhimurium_LT2_SEED_model (yw595/SEED), a genome-scale metabolic model of Salmonella enterica subsp. enterica serovar Typhimurium str. LT2. It holds 5 reactions and 5 genes.

1. 3,4-Dihydroxyphenylacetate:oxygen 2,3-oxidoreductase (decyclizing), EC 1.13.11.15
   O2 + Homoprotocatechuate => H+ + 5-Carboxymethyl-2-hydroxymuconic semialdehyde  (cytosol)
   Genes: peg.1069

2. 5-carboxymethyl-2-hydroxymuconic-semialdehyde:NAD+ oxidoreductase, EC 1.2.1.45
   H2O + NAD + 5-Carboxymethyl-2-hydroxymuconic semialdehyde <=> NADH + 2 H+ + 5-Carboxymethyl-2-hydroxymuconate  (cytosol)
   Genes: peg.1068

3. 5-Carboxymethyl-2-hydroxymuconate, EC 5.3.3.10
   5-Carboxymethyl-2-hydroxymuconate <=> 5-Carboxy-2-oxohept-3-enedioate  (cytosol)
   Genes: peg.1070

4. rxn02883, EC 4.2.1.-
   2,4-Dihydroxyhept-2-enedioate => H2O + 2-Oxohept-3-enedioate  (cytosol)
   Genes: peg.1071

5. rxn01203, EC 4.1.2.-
   2,4-Dihydroxyhept-2-enedioate => Pyruvate + 4-Oxobutanoate  (cytosol)
   Genes: peg.1072